Aminosugar metabolism in unclassified Eubacteriales
Subsystem of Clostridiales sp. 1_7_47FAA (cgj-tang/MAMBO_MCMC_run), a genome-scale metabolic model of unclassified Eubacteriales. It holds 5 reactions and 7 genes.
The model file names no subsystems; reactions are grouped by the subsystem or pathway that their identifiers have in BiGG, VMH, KEGG or MetaCyc, so a group may be only a fragment of its pathway.

1. CDPglucose 4,6-hydro-lyase (CDPGHL), EC 4.2.1.45
   CDPglucose -> CDP-4-dehydro-6-deoxy-D-glucose + H2O  (cytosol)
   Genes: 0000000.0.peg.1294

2. UDP-N-acetyl-D-glucosamine 2-epimerase (Hydrolysis) (UAG2EMA), EC 5.1.3.14
   H2O + UDP-N-acetyl-alpha-D-glucosamine(2-) <-> N-acetyl-D-mannosamine + H+ + UDP  (cytosol)
   Genes: 0000000.0.peg.778

3. N-acetylneuraminate synthase (ACNAMS), EC 2.5.1.56, 4.1.3.19
   N-acetyl-D-mannosamine + H2O + Phosphoenolpyruvate -> N-acetylneuraminate + phosphate  (cytosol)
   Genes: 0000000.0.peg.3540

4. CMP sialic acid synthase (CMPSAS), EC 2.7.7.43
   N-acetylneuraminate + CTP -> CMP-N-acetyl-beta-neuraminate(2-) + Diphosphate  (cytosol)
   Genes: 0000000.0.peg.3544 or 0000000.0.peg.784

5. UDP-N-acetylglucosamine 1-carboxyvinyltransferase (EC 2.5.1.7) (UAGCVT_r)
   Phosphoenolpyruvate + UDP-N-acetyl-alpha-D-glucosamine(2-) <-> phosphate + UDP-N-acetyl-3-O-(1-carboxyvinyl)-D-glucosamine  (cytosol)
   Genes: 0000000.0.peg.3922 or 0000000.0.peg.4799

Genes: 0000000.0.peg.3540, 0000000.0.peg.1294, 0000000.0.peg.3544, 0000000.0.peg.784, 0000000.0.peg.778, 0000000.0.peg.3922, 0000000.0.peg.4799